Ubiquinone and other terpenoid-quinone biosynthesis in Burkholderia phymatum (strain DSM 17167 / STM815)
Subsystem of Path2Models BMID000000141710, a genome-scale metabolic model of Burkholderia phymatum (strain DSM 17167 / STM815). It holds 24 reactions and 29 genes.
The model assigns no subsystems; reactions are grouped by the KEGG pathway of their KEGG reaction, so a group may be only a fragment of its pathway. Arrows are two-way because the pipeline did not curate directions.

- H(+) + 2-methoxy-6-(all-trans-octaprenyl)phenol + S-adenosyl-L-homocysteine <-> S-adenosyl-L-methionine + 3-(all-trans-octaprenyl)benzene-1,2-diol in the intracellular. S-adenosyl-L-methionine:3-(all-trans-octaprenyl)benzene-1,2-diol 2-O-methyltransferase (EC 2.1.1.222, 2.1.1.64), encoded by Bphy_0736 or MetaCyc_GI4Z_4157_MONOMER. KEGG R04988.
- 3-(all-trans-octaprenyl)benzene-1,2-diol + H2O + NADP(+) <-> H(+) + 2-octaprenylphenol + dioxygen + NADPH in the intracellular. R04987 (EC 1.14.13.-), encoded by Bphy_0377 or MetaCyc_GI4Z_382_MONOMER. KEGG R04987.
- H(+) + 4-hydroxy-3-octaprenylbenzoate <-> CO(2) + 2-octaprenylphenol in the intracellular. 3-octaprenyl-4-hydroxybenzoate carboxy-lyase (EC 4.1.1.-), encoded by Bphy_0614 or Bphy_2724 or MetaCyc_GI4Z_6752_MONOMER or MetaCyc_GI4Z_6753_MONOMER or MetaCyc_GI4Z_622_MONOMER or MetaCyc_GI4Z_2782_MONOMER. KEGG R04986.
- H(+) + 4-Hydroxy-3-polyprenylbenzoate <-> CO(2) + 2-Polyprenylphenol in the intracellular. 4-hydroxy-3-polyprenylbenzoate carboxy-lyase (EC 4.1.1.-), encoded by Bphy_0614 or Bphy_2724. KEGG R04985.
- H2O + NADP(+) + 2-Polyprenyl-6-hydroxyphenol <-> H(+) + dioxygen + 2-Polyprenylphenol + NADPH in the intracellular. 2-polyprenylphenol,NADPH:oxygen oxidoreductase (6-hydroxylating), encoded by Bphy_0377. KEGG R08768.
- CO(2) + homogentisate <-> 3-(4-hydroxyphenyl)pyruvate + dioxygen in the intracellular. 4-Hydroxyphenylpyruvate:oxygen oxidoreductase (hydroxylating,decarboxylating) (EC 1.13.11.27), encoded by Bphy_1081 or Bphy_2866 or Bphy_3887 or MetaCyc_GI4Z_3961_MONOMER or MetaCyc_GI4Z_1107_MONOMER or MetaCyc_GI4Z_2934_MONOMER. KEGG R02521.
- 2-oxoglutarate + L-tyrosine zwitterion <-> 3-(4-hydroxyphenyl)pyruvate + L-glutamate in the intracellular. L-tyrosine:2-oxoglutarate aminotransferase (EC 2.6.1.1, 2.6.1.5, 2.6.1.57, 2.6.1.9), encoded by Bphy_0312 or Bphy_0742 or Bphy_2758 or Bphy_1959 or Bphy_5444 or MetaCyc_GI4Z_5522_MONOMER. KEGG R00734.
- H2O + NADP(+) + 2-Polyprenyl-3-methyl-5-hydroxy-6-methoxy-1,4-benzoquinone <-> H(+) + dioxygen + NADPH + 2-Polyprenyl-3-methyl-6-methoxy-1,4-benzoquinone in the intracellular. R08775 (EC 1.14.13.-), encoded by Bphy_2683. KEGG R08775.
- S-adenosyl-L-homocysteine + 2-Polyprenyl-3-methyl-6-methoxy-1,4-benzoquinone <-> S-adenosyl-L-methionine + 2-Polyprenyl-6-methoxy-1,4-benzoquinone in the intracellular. R08774 (EC 2.1.1.201), encoded by Bphy_0374. KEGG R08774.
- H2O + 2-Polyprenyl-6-methoxy-1,4-benzoquinone <-> dioxygen + 2-Polyprenyl-6-methoxyphenol in the intracellular. R08773 (EC 1.14.13.-), encoded by Bphy_2550. KEGG R08773.
- H(+) + S-adenosyl-L-homocysteine + 2-Polyprenyl-6-methoxyphenol <-> S-adenosyl-L-methionine + 2-Polyprenyl-6-hydroxyphenol in the intracellular. S-adenosyl-L-methionine:3-polyprenylcatechol 1-O-methyltransferase (EC 2.1.1.222), encoded by Bphy_0736. KEGG R08769.
- S-adenosyl-L-homocysteine + Ubiquinone <-> S-adenosyl-L-methionine + 2-Polyprenyl-3-methyl-5-hydroxy-6-methoxy-1,4-benzoquinone in the intracellular. R08781 (EC 2.1.1.114, 2.1.1.64), encoded by Bphy_0736. KEGG R08781.
- H(+) + S-adenosyl-L-homocysteine + Ubiquinone-8 <-> S-adenosyl-L-methionine + 5-hydroxy-6-methoxy-3-methyl-2-octaprenyl-1,4-benzoquinone in the intracellular. R05614 (EC 2.1.1.64), encoded by Bphy_0736. KEGG R05614.
- H(+) + Phylloquinone + S-adenosyl-L-homocysteine <-> S-adenosyl-L-methionine + demethylphylloquinone in the intracellular. R06859 (EC 2.1.1.163), encoded by Bphy_0374. KEGG R06859.
- H(+) + S-adenosyl-L-homocysteine + Menaquinone <-> S-adenosyl-L-methionine + 2-Demethylmenaquinone in the intracellular. S-adenosyl-L-methione:demethylmenaquinone methyltransferase (EC 2.1.1.163), encoded by Bphy_0374. KEGG R04993.
- H(+) + S-adenosyl-L-homocysteine + 2-Octaprenyl-3-methyl-6-methoxy-1,4-benzoquinone <-> S-adenosyl-L-methionine + 6-methoxy-2-octaprenyl-1,4-benzoquinone in the intracellular. methyltransferase (EC 2.1.1.163, 2.1.1.201), encoded by Bphy_0374. KEGG R04990.
- 2-methoxy-6-(all-trans-octaprenyl)phenol + dioxygen + NADPH <-> 6-methoxy-2-octaprenyl-1,4-benzoquinone + H2O + NADP(+) in the intracellular. R04989 (EC 1.14.13.-), encoded by Bphy_2550. KEGG R04989.
- H(+) + H2O + NADP(+) + 2-Hexaprenyl-3-methyl-5-hydroxy-6-methoxy-1,4-benzoquinone <-> H(+) + dioxygen + NADPH + 2-Hexaprenyl-3-methyl-6-methoxy-1,4-benzoquinone in the intracellular. R04984 (EC 1.14.13.-), encoded by Bphy_2683. KEGG R04984.
- H2O + 4-hydroxybenzoyl-CoA(4-) <-> H(+) + CoA + 4-hydroxybenzoate in the intracellular. 4-Hydroxybenzoyl-CoA hydrolase (EC 3.1.2.23), encoded by Bphy_4073. KEGG R01301.
- 4-hydroxybenzoate + pyruvate <-> chorismate(2-) in the intracellular. chorismate pyruvate-lyase (4-hydroxybenzoate-forming) (EC 4.1.3.40), encoded by Bphy_2111 or MetaCyc_GI4Z_2161_MONOMER. KEGG R01302.
- H(+) + diphosphate(3-) + 4-Hydroxy-3-polyprenylbenzoate <-> 4-hydroxybenzoate + all-trans-Polyprenyl diphosphate in the intracellular. Polyisopentenylpyrolinate:4-hydroxybenzoate nonaprenyltransferase (EC 2.5.1.-, 2.5.1.39), encoded by Bphy_2519. KEGG R05000.
- 4-hydroxybenzoate + all-trans-Octaprenyl diphosphate <-> diphosphate(3-) + 4-hydroxy-3-octaprenylbenzoate in the intracellular. all-trans-octaprenyl-diphosphate:4-hydroxybenzoate 3-octaprenyltransferase (EC 2.5.1.-, 2.5.1.39), encoded by Bphy_2519. KEGG R05615.
- H(+) + diphosphate(3-) + nonaprenyl-4-hydroxybenzoate <-> 4-hydroxybenzoate + Solanesyl diphosphate in the intracellular. solanesyl-diphosphate:4-hydroxybenzoate nonaprenyltransferase (EC 2.5.1.39), no gene assigned. KEGG R07273.
- all-trans-Hexaprenyl diphosphate + 4-hydroxybenzoate <-> diphosphate(3-) + 3-hexaprenyl-4-hydroxybenzoate in the intracellular. R05616 (EC 2.5.1.-, 2.5.1.39), no gene assigned. KEGG R05616.